# Sulfur cycle - Synechococcus sp. WH 7803
KEGG pathway syx01320
Organism: Synechococcus sp. WH 7803 (Prokaryotes > Bacteria > Cyanobacteriota > Synechococcus)
The steps and any description are KEGG's general ones. This genome's genes are matched to them by orthology.
Class: Pathway map

Assimilatory sulfate reduction, sulfate => H2S (module M00176, complete in this genome):
1) Sulfate => Adenylyl sulfate. ATP + Sulfate <=> Diphosphate + Adenylyl sulfate (R00529, EC 2.7.7.4). Catalysed by sulfate adenylyltransferase: cysD (SynWH7803_0354).
2) Adenylyl sulfate => 3'-Phosphoadenylyl sulfate. ATP + Adenylyl sulfate <=> ADP + 3'-Phosphoadenylyl sulfate (R00509, EC 2.7.1.25). Catalysed by adenylylsulfate kinase: cysC (SynWH7803_2302).
3) 3'-Phosphoadenylyl sulfate => Sulfite. Thioredoxin + 3'-Phosphoadenylyl sulfate <=> Thioredoxin disulfide + Sulfite + Adenosine 3',5'-bisphosphate (R02021, EC 1.8.4.8). Catalysed by phosphoadenosine phosphosulfate reductase: cysH (SynWH7803_2174).
4) Sulfite => Hydrogen sulfide. Hydrogen sulfide + 6 Oxidized ferredoxin + 3 H2O <=> Sulfite + 6 Reduced ferredoxin + 6 H+ (R00859, EC 1.8.7.1). Catalysed by sulfite reductase (ferredoxin): sir (SynWH7803_1319).

Further reactions:
- Hydrogen sulfide => L-Cysteine. O-Acetyl-L-serine + Hydrogen sulfide <=> L-Cysteine + Acetate (R00897, EC 2.5.1.47). Catalysed by cysteine synthase: cysK (SynWH7803_0585), cysK (SynWH7803_2234).

Modules complete in this genome:
- Cysteine biosynthesis, serine => cysteine (M00021)
- Assimilatory sulfate reduction, sulfate => H2S (M00176)
